Cardiolipin Biosynthesis CL(i-15:0/18:2(9Z,11Z)/i-20:0/i-20:0) (SMP0703228)

Organism: Rattus norvegicus
Category: Metabolite Pathway / Metabolic
Propagated by homology from SMP0242455

Summary:
Cardiolipin (CL) is an important component of the inner mitochondrial membrane where it constitutes about 20% of the total lipid composition. It is essential for the optimal function of numerous enzymes that are involved in mitochondrial energy metabolism (Wikipedia). Cardiolipin biosynthesis occurs mainly in the mitochondria, but there also exists an alternative synthesis route for CDP-diacylglycerol that takes place in the endoplasmic reticulum. This second route may supplement this pathway. All membrane-localized enzymes are coloured dark green in the image. First, dihydroxyacetone phosphate (or glycerone phosphate) from glycolysis is used by the cytosolic enzyme glycerol-3-phosphate dehydrogenase [NAD(+)] to synthesize sn-glycerol 3-phosphate. Second, the mitochondrial outer membrane enzyme glycerol-3-phosphate acyltransferase esterifies an acyl-group to the sn-1 position of sn-glycerol 3-phosphate to form 1-acyl-sn-glycerol 3-phosphate (lysophosphatidic acid or LPA). Third, the enzyme 1-acyl-sn-glycerol-3-phosphate acyltransferase converts LPA into phosphatidic acid (PA or 1,2-diacyl-sn-glycerol 3-phosphate) by esterifying an acyl-group to the sn-2 position of the glycerol backbone. PA is then transferred to the inner mitochondrial membrane to continue cardiolipin synthesis. Fourth, magnesium-dependent phosphatidate cytidylyltransferase catalyzes the conversion of PA into CDP-diacylglycerol. Fifth, CDP-diacylglycerol--glycerol-3-phosphate 3-phosphatidyltransferase synthesizes phosphatidylglycerophosphate (PGP). Sixth, phosphatidylglycerophosphatase and protein-tyrosine phosphatase dephosphorylates PGP to form phosphatidylglycerol (PG). Last, cardiolipin synthase catalyzes the synthesis of cardiolipin by transferring a phosphatidyl group from a second CDP-diacylglycerol to PG. It requires a divalent metal cation cofactor.

References:
PMID 15057822, PMID 22673903, PMID 15489334, PMID 15632090